Achromobacter xylosoxidans GCA_001051055.1 (cristalzucsd/Achromobacter_xylosoxidans): Alternate Carbon Metabolism
Organism: Achromobacter xylosoxidans
161 reactions and 152 genes.
The model file names no subsystems; reactions are grouped by the subsystem or pathway that their identifiers have in BiGG, VMH, KEGG or MetaCyc, so a group may be only a fragment of its pathway.

reaction | equation | compartment | EC | gene rule | PMID
PPM: Phosphopentomutase | Alpha-D-Ribose 1-phosphate <=> Alpha-D-Ribose 5-phosphate | cytoplasm | 5.4.2.7, 5.4.2.2 | G_AKP89671__46__1 [AKP89671.1] or G_AKP92054__46__1 [AKP92054.1] | -
A5PISO: Arabinose-5-phosphate isomerase | D-Ribulose 5-phosphate <=> D-Arabinose 5-phosphate | cytoplasm | 5.3.1.13 | G_AKP92461__46__1 [AKP92461.1] | -
ALDD2y: Aldehyde dehydrogenase (acetaldehyde, NADP) | NADP+ + H2O + Acetaldehyde => Acetate + 2 H+ + NADPH | cytoplasm | 1.2.1.4, 1.2.1.-, 1.2.1.5 | G_AKP87929__46__1 [AKP87929.1] or G_AKP91982__46__1 [AKP91982.1] or G_AKP90426__46__1 [AKP90426.1] or G_AKP92730__46__1 [AKP92730.1] | -
RMI: L-rhamnose isomerase | L-Rhamnose <=> L-Rhamnulose | cytoplasm | 5.3.1.14 | - | -
RMK: Rhamnulokinase | ATP + L-Rhamnulose => H+ + ADP + L-Rhamnulose 1-phosphate | cytoplasm | 2.7.1.5 | - | -
MNNH: D-mannonate hydrolyase | D-Mannonate => 2-Dehydro-3-deoxy-D-gluconate + H2O | cytoplasm | 4.2.1.8 | G_AKP88025__46__1 [AKP88025.1] | -
DDGLK: 2-dehydro-3-deoxygluconokinase | 2-Dehydro-3-deoxy-D-gluconate + ATP => H+ + ADP + 2-Dehydro-3-deoxy-D-gluconate 6-phosphate | cytoplasm | 2.7.1.45, 2.7.1.178 | G_AKP88478__46__1 [AKP88478.1] | -
PMANM: Phosphomannomutase | D-Mannose 1-phosphate <=> D-Mannose 6-phosphate | cytoplasm | 5.4.2.8 | G_AKP89671__46__1 [AKP89671.1] or G_AKP92054__46__1 [AKP92054.1] | -
MAN6PI: Mannose-6-phosphate isomerase | D-Mannose 6-phosphate <=> D-Fructose 6-phosphate | cytoplasm | 5.3.1.8 | G_AKP91250__46__1 [AKP91250.1] or G_AKP89666__46__1 [AKP89666.1] | -
SBTPD: Sorbitol-6-phosphate dehydrogenase | NAD+ + D-Sorbitol 6-phosphate <=> H+ + D-Fructose 6-phosphate + NADH | cytoplasm | 1.1.1.140 | G_AKP89728__46__1 [AKP89728.1] | -
ALLULPE: Allulose 6-phosphate epimerase | Allulose 6-phosphate <=> D-Fructose 6-phosphate | cytoplasm | 5.1.3.- | G_AKP87894__46__1 [AKP87894.1] | -
UDPG4E: UDPglucose 4-epimerase | UDPglucose <=> UDPgalactose | cytoplasm | 5.1.3.2 | G_AKP89673__46__1 [AKP89673.1] or G_AKP92044__46__1 [AKP92044.1] or G_AKP92171__46__1 [AKP92171.1] | -
ALCD19: Alcohol dehydrogenase (glycerol) | D-Glyceraldehyde + H+ + NADH <=> NAD+ + Glycerol | cytoplasm | 1.1.1.72, 1.1.1.21 | G_AKP91539__46__1 [AKP91539.1] | -
GLYK: Glycerol kinase | ATP + Glycerol => H+ + Glycerol 3-phosphate + ADP | cytoplasm | 2.7.1.30 | G_AKP88051__46__1 [AKP88051.1] or G_AKP89895__46__1 [AKP89895.1] | -
G3PD2: Glycerol-3-phosphate dehydrogenase (NADP) | Glycerol 3-phosphate + NADP+ <=> Dihydroxyacetone phosphate + H+ + NADPH | cytoplasm | 1.1.1.94 | G_AKP92416__46__1 [AKP92416.1] | -
TGBPA: Tagatose-bisphosphate aldolase | D-Tagatose 1,6-biphosphate <=> Dihydroxyacetone phosphate + Glyceraldehyde 3-phosphate | cytoplasm | 4.1.2.40 | G_AKP91582__46__1 [AKP91582.1] | -
ALKP: Alkaline phosphatase | Dihydroxyacetone phosphate + H2O => Phosphate + Dihydroxyacetone | cytoplasm | 3.1.3.2, 3.1.3.1 | G_AKP90982__46__1 [AKP90982.1] or G_AKP89618__46__1 [AKP89618.1] | -
DHAPT: Dihydroxyacetone phosphotransferase | Phosphoenolpyruvate + Dihydroxyacetone => Dihydroxyacetone phosphate + Pyruvate | cytoplasm | 2.7.1.121 | G_AKP91280__46__1 [AKP91280.1] | -
FCLPA: L-fuculose 1-phosphate aldolase | L-Fuculose 1-phosphate <=> Dihydroxyacetone phosphate + L-Lactaldehyde | cytoplasm | 4.1.2.17 | G_AKP92387__46__1 [AKP92387.1] | -
LCARS: Lacaldehyde reductase (S-propane-1,2-diol forming) | H+ + L-Lactaldehyde + NADH <=> NAD+ + (S)-Propane-1,2-diol | cytoplasm | 1.1.1.77 | G_AKP92730__46__1 [AKP92730.1] | -
LCADi: Lactaldehyde dehydrogenase | NAD+ + L-Lactaldehyde + H2O => 2 H+ + L-Lactate + NADH | cytoplasm | 1.2.1.22 | G_AKP89452__46__1 [AKP89452.1] or G_AKP87887__46__1 [AKP87887.1] or G_AKP87887__46__1 [AKP87887.1] or G_AKP87887__46__1 [AKP87887.1] or G_AKP89049__46__1 [AKP89049.1] or G_AKP91294__46__1 [AKP91294.1] or G_AKP92172__46__1 [AKP92172.1] or G_AKP92731__46__1 [AKP92731.1] | -
LKDRA: 2-keto-3-deoxy-L-rhamnonate aldolase | 2-dehydro-3-deoxy-L-rhamnonate <=> L-Lactaldehyde + Pyruvate | cytoplasm | - | G_AKP89789__46__1 [AKP89789.1] | -
LCARSyi: Lacaldehyde reductase (S-propane-1,2-diol forming) | H+ + L-Lactaldehyde + NADPH => NADP+ + (S)-Propane-1,2-diol | cytoplasm | - | G_AKP91539__46__1 [AKP91539.1] or G_AKP90386__46__1 [AKP90386.1] | -
MCITL2: Methylisocitrate lyase | Methylisocitrate <=> Succinate + Pyruvate | cytoplasm | 4.1.3.30 | G_AKP88904__46__1 [AKP88904.1] or G_AKP88904__46__1 [AKP88904.1] | -
2DDARAA: 2-dehydro-3-deoxy-D-arabinonate Aldolase | 2-dehydro-3-deoxy-D-arabinonate <=> Pyruvate + Glycolaldehyde | cytoplasm | - | G_AKP89561__46__1 [AKP89561.1] | -
DDPGALA: 2-dehydro-3-deoxy-6-phosphogalactonate aldolase | 2-Dehydro-3-deoxy-D-galactonate 6-phosphate <=> Glyceraldehyde 3-phosphate + Pyruvate | cytoplasm | 4.1.2.21, 4.1.2.55 | G_AKP92186__46__1 [AKP92186.1] | -
PPCSCT: Propanoyl-CoA: succinate CoA-transferase | Propanoyl-CoA + Succinate => Propionate (n-C3:0) + Succinyl-CoA | cytoplasm | 2.8.3.1 | G_AKP91444__46__1 [AKP91444.1] | -
ACCOAL: Acetate-CoA ligase (ADP-forming) | ATP + Propionate (n-C3:0) + CoA => ADP + Phosphate + Propanoyl-CoA | cytoplasm | 6.2.1.13 | G_AKP88866__46__1 [AKP88866.1] or G_AKP88863__46__1 [AKP88863.1] | -
PTA2: Phosphate acetyltransferase | Phosphate + Propanoyl-CoA => Propanoyl phosphate + CoA | cytoplasm | 2.3.1.8, 2.3.1.222 | G_AKP90793__46__1 [AKP90793.1] or G_AKP91625__46__1 [AKP91625.1] | -
PPAKr: Propionate kinase | Propanoyl phosphate + ADP <=> ATP + Propionate (n-C3:0) | cytoplasm | 2.7.2.15 | G_AKP91626__46__1 [AKP91626.1] | -
PCNO: Propanoyl-CoA:NADP+ 2-oxidoreductase | Propanoyl-CoA + NADP+ <=> H+ + NADPH + Propenoyl-CoA | cytoplasm | 1.3.1.-, 1.3.1.84 | G_AKP91539__46__1 [AKP91539.1] | -
MCITS: 2-methylcitrate synthase | Propanoyl-CoA + H2O + Oxaloacetate => H+ + 2-Methylcitrate + CoA | cytoplasm | 2.3.3.5 | G_AKP88903__46__1 [AKP88903.1] | -
MCITD: 2-methylcitrate dehydratase | 2-Methylcitrate => Cis-2-Methylaconitate + H2O | cytoplasm | 4.2.1.79 | G_AKP88902__46__1 [AKP88902.1] | -
MICITDr: 2-methylisocitrate dehydratase | Cis-2-Methylaconitate + H2O <=> Methylisocitrate | cytoplasm | 4.2.1.99 | G_AKP88902__46__1 [AKP88902.1] or G_AKP92144__46__1 [AKP92144.1] or G_AKP92144__46__1 [AKP92144.1] | -
G3PT: Glycerol-3-phosphatase | Glycerol 3-phosphate + H2O => Phosphate + Glycerol | cytoplasm | 3.1.3.2, 3.1.3.21 | G_AKP89618__46__1 [AKP89618.1] | -
GLYCDx: Glycerol dehydrogenase | NAD+ + Glycerol => H+ + Dihydroxyacetone + NADH | cytoplasm | 1.1.1.6 | G_AKP89731__46__1 [AKP89731.1] | -
PGLYCP: Phosphoglycolate phosphatase | 2-Phosphoglycolate + H2O => Glycolate + Phosphate | cytoplasm | 3.1.3.18 | G_AKP87893__46__1 [AKP87893.1] | -
GLYCTO4: Glycolate oxidase | Glycolate + 2-Demethylmenaquinone 8 => Glyoxylate + 2-Demethylmenaquinol 8 | cytoplasm | - | G_AKP89192__46__1 [AKP89192.1] and G_AKP89190__46__1 [AKP89190.1] and G_AKP89191__46__1 [AKP89191.1] | -
GLYCTO2: Glycolate oxidase | Glycolate + Ubiquinone-8 => Glyoxylate + Ubiquinol-8 | cytoplasm | - | G_AKP89192__46__1 [AKP89192.1] and G_AKP89190__46__1 [AKP89190.1] and G_AKP89191__46__1 [AKP89191.1] | -
ADNUC: Adenosine hydrolase | Adenosine + H2O => D-Ribose + Adenine | cytoplasm | 3.2.2.8, 3.2.2.7, 3.2.2.1 | G_AKP92310__46__1 [AKP92310.1] | -
RBK: Ribokinase | D-Ribose + ATP => Alpha-D-Ribose 5-phosphate + H+ + ADP | cytoplasm | 2.7.1.15 | G_AKP88437__46__1 [AKP88437.1] | -
PGMT: Phosphoglucomutase | D-Glucose 1-phosphate <=> D-Glucose 6-phosphate | cytoplasm | 5.4.2.2, 5.4.2.8, 5.4.2.5 | G_AKP89671__46__1 [AKP89671.1] or G_AKP92054__46__1 [AKP92054.1] | -
FRUK: Fructose-1-phosphate kinase | D-Fructose 1-phosphate + ATP => H+ + ADP + D-Fructose 1,6-bisphosphate | cytoplasm | 2.7.1.56 | - | -
TRE6PP: Trehalose-phosphatase | H2O + Alpha,alpha'-Trehalose 6-phosphate => Phosphate + Trehalose | cytoplasm | 3.1.3.12 | G_AKP91626__46__1 [AKP91626.1] | -
DKGLCNR1: 2,5-diketo-D-gluconate reductase | H+ + 2,5-diketo-D-gluconate + NADPH => 2-Dehydro-L-gulonate + NADP+ | cytoplasm | - | G_AKP91865__46__1 [AKP91865.1] or G_AKP91235__46__1 [AKP91235.1] | -
2DGULRGy: 2-Dehydro-L-gulonate reductase to gluconate (NADPH) | H+ + 2-Dehydro-L-gulonate + NADPH => D-Gluconate + NADP+ | cytoplasm | - | G_AKP90109__46__1 [AKP90109.1] | -
GNK: Gluconokinase | ATP + D-Gluconate => H+ + ADP + 6-Phospho-D-gluconate | cytoplasm | 2.7.1.12 | - | -
GNP: Phosphogluconate phosphatase | 6-Phospho-D-gluconate + H2O => Phosphate + D-Gluconate | cytoplasm | - | G_AKP91809__46__1 [AKP91809.1] | -
5DKGR: 5-keto-D-gluconate 5-reductase | NAD+ + D-Gluconate <=> H+ + 5-Dehydro-D-gluconate + NADH | cytoplasm | - | G_AKP87612__46__1 [AKP87612.1] or G_AKP88639__46__1 [AKP88639.1] | -
5DGLCNR: 5-dehydro-D-gluconate reductase | H+ + 5-Dehydro-D-gluconate + NADPH => D-Gluconate + NADP+ | cytoplasm | 1.1.1.69 | G_AKP87612__46__1 [AKP87612.1] | -
IDOND2: L-indonate 5-dehydrogenase (NADP) | H+ + 5-Dehydro-D-gluconate + NADPH => L-Idonate + NADP+ | cytoplasm | 1.1.1.264 | G_AKP88021__46__1 [AKP88021.1] | -
IDOND: L-idonate 5-dehydrogenase | H+ + 5-Dehydro-D-gluconate + NADH <=> L-Idonate + NAD+ | cytoplasm | 1.1.1.264, 1.1.1.366 | G_AKP88021__46__1 [AKP88021.1] | -
2DGULRGx: 2-Dehydro-L-gulonate reductase to gluconate (NADH) | H+ + 2-Dehydro-L-gulonate + NADH => NAD+ + D-Gluconate | cytoplasm | - | G_AKP90109__46__1 [AKP90109.1] | -
2DGULRy: 2-dehydro-L-gulonate reductase (NADPH) | H+ + 2-Dehydro-L-gulonate + NADPH => L-Idonate + NADP+ | cytoplasm | - | G_AKP90109__46__1 [AKP90109.1] | -
2DGULRx: 2-dehydro-L-gulonate reductase (NADH) | H+ + 2-Dehydro-L-gulonate + NADH => L-Idonate + NAD+ | cytoplasm | - | G_AKP90109__46__1 [AKP90109.1] | -
ARAI: L-arabinose isomerase | L-Arabinose <=> L-Ribulose | cytoplasm | 5.3.1.4, 5.3.1.5 | - | -
RBK_L1: L-ribulokinase (L-ribulose) | ATP + L-Ribulose => H+ + ADP + L-Ribulose 5-phosphate | cytoplasm | 2.7.1.16 | - | -
ASCBPL: L-ascorbate 6-phosphate lactonase | L-ascorbate-6-phosphate + H2O => 3-keto-L-gulonate-6-phosphate + H+ | cytoplasm | 3.1.1.- | - | -
KG6PDC: 3-keto-L-gulonate 6-phosphate decarboxylase | 3-keto-L-gulonate-6-phosphate + H+ => L-Xylulose 5-phosphate + CO2 | cytoplasm | 4.1.1.85 | - | -
X5PL3E: L-xylulose 5-phosphate 3-epimerase | L-Xylulose 5-phosphate => L-Ribulose 5-phosphate | cytoplasm | 5.-.-.-, 5.1.3.22 | - | -
HKNDDH: 2-hydroxy-6-ketonona-2,4-dienedioic acid hydrolase | H2O + 2-Hydroxy-6-oxonona-2,4-diene-1,9-dioate => H+ + Succinate + 2-Oxopent-4-enoate | cytoplasm | 3.7.1.14 | G_AKP92332__46__1 [AKP92332.1] | -
OP4ENH: 2-oxopent-4-enoate hydratase | H2O + 2-Oxopent-4-enoate => 4-Hydroxy-2-oxopentanoate | cytoplasm | 4.2.1.80 | G_AKP90502__46__1 [AKP90502.1] or G_AKP89790__46__1 [AKP89790.1] | -
MANPGH: 2-O-alpha-mannosyl-6-phosphate-D-glycerate hydrolase | 2(alpha-D-Mannosyl-6-phosphate)-D-glycerate + H2O => (R)-Glycerate + D-Mannose 6-phosphate | cytoplasm | 3.2.1.170 | G_AKP92002__46__1 [AKP92002.1] | -
TRSARr: Tartronate semialdehyde reductase | H+ + 2-Hydroxy-3-oxopropanoate + NADH <=> NAD+ + (R)-Glycerate | cytoplasm | 1.1.1.60 | G_AKP88311__46__1 [AKP88311.1] | -
AMANAPEr: N-acetylmannosamine 6-phosphate epimerase | N-Acetyl-D-mannosamine 6-phosphate <=> N-Acetyl-D-glucosamine 6-phosphate | cytoplasm | 5.1.3.9 | G_AKP87948__46__1 [AKP87948.1] | -
AGDC: N-acetylglucosamine-6-phosphate deacetylase | N-Acetyl-D-glucosamine 6-phosphate + H2O => Acetate + D-Glucosamine 6-phosphate | cytoplasm | 3.5.1.25 | - | -
G6PDA: Glucosamine-6-phosphate deaminase | H2O + D-Glucosamine 6-phosphate => Ammonium + D-Fructose 6-phosphate | cytoplasm | 3.5.99.6 | - | -
TAUDO: Taurine dioxygenase | 2-Oxoglutarate + O2 + Taurine => H+ + Sulfite + Aminoacetaldehyde + Succinate + CO2 | cytoplasm | 1.14.11.17 | G_AKP92766__46__1 [AKP92766.1] | -
MLTG1: Maltodextrin glucosidase (maltotriose) | H2O + Maltotriose => Maltose + D-Glucose | cytoplasm | 3.2.1.20 | G_AKP88365__46__1 [AKP88365.1] | -
XYLI2: Xylose isomerase | D-Glucose <=> D-Fructose | cytoplasm | 5.3.1.5 | - | -
HEX7: Hexokinase (D-fructose:ATP) | D-Fructose + ATP => H+ + ADP + D-Fructose 6-phosphate | cytoplasm | 2.7.1.1, 2.7.1.4 | - | -
GLCATr: D-glucose O-acetyltransferase | Acetyl-CoA + D-Glucose <=> 6-Acetyl-D-glucose + CoA | cytoplasm | 2.3.1.79 | G_AKP90209__46__1 [AKP90209.1] | -
AMALT3: Amylomaltase (maltopentaose) | Maltose + Maltopentaose => D-Glucose + Maltohexaose | cytoplasm | 2.4.1.25 | G_AKP90586__46__1 [AKP90586.1] | -
MLTG4: Maltodextrin glucosidase (maltohexaose) | Maltohexaose + H2O => D-Glucose + Maltopentaose | cytoplasm | 3.2.1.20 | G_AKP88365__46__1 [AKP88365.1] | -
MLTG3: Maltodextrin glucosidase (maltopentaose) | Maltopentaose + H2O => D-Glucose + Maltotetraose | cytoplasm | 3.2.1.20, 3.2.1.74 | G_AKP88365__46__1 [AKP88365.1] | -
AMALT2: Amylomaltase (maltotetraose) | Maltose + Maltotetraose => D-Glucose + Maltopentaose | cytoplasm | 2.4.1.25 | G_AKP90586__46__1 [AKP90586.1] | -
AMALT4: Amylomaltase (maltohexaose) | Maltose + Maltohexaose => D-Glucose + Maltoheptaose | cytoplasm | 2.4.1.25 | G_AKP90586__46__1 [AKP90586.1] | -
MLTG5: Maltodextrin glucosidase (maltoheptaose) | H2O + Maltoheptaose => D-Glucose + Maltohexaose | cytoplasm | 3.2.1.20 | G_AKP88365__46__1 [AKP88365.1] | -
AMALT1: Amylomaltase (maltotriose) | Maltose + Maltotriose => D-Glucose + Maltotetraose | cytoplasm | 2.4.1.25 | G_AKP90586__46__1 [AKP90586.1] | -
MALTATr: Maltose O-acetyltransferase | Acetyl-CoA + Maltose <=> Acetyl-maltose + CoA | cytoplasm | 2.3.1.79 | G_AKP90209__46__1 [AKP90209.1] | -
ACNML: N-Acetylneuraminate lyase | N-Acetylneuraminate => N-Acetyl-D-mannosamine + Pyruvate | cytoplasm | 4.1.3.3 | G_AKP89561__46__1 [AKP89561.1] | -
MALDDH: Malate decarboxylating oxidoreductase (decarboxylating) | NAD+ + D-Malate => Pyruvate + NADH + CO2 | cytoplasm | 1.1.1.83 | G_AKP91430__46__1 [AKP91430.1] | -
UDPGALPpp: UDPgalactose pyrophosphohydrolase | H2O + UDPgalactose => Alpha-D-Galactose 1-phosphate + 2 H+ + UMP | periplasm | 3.6.1.45 | G_AKP87831__46__1 [AKP87831.1] | -
UACGAMPpp: UDP-N-acetyl-D-glucosamine pyrophosphohydrolase (periplasm) | H2O + UDP-N-acetyl-D-glucosamine => 2 H+ + N-Acetyl-D-glucosamine 1-phosphate + UMP | periplasm | 3.6.1.45 | G_AKP87831__46__1 [AKP87831.1] | -
UACGALPpp: UDP-N-acetyl-D-galactosamine pyrophosphohydrolase (periplasm) | H2O + UDP-N-acetyl-D-galactosamine => 2 H+ + N-Acetyl-D-galactosamine 1-phosphate + UMP | periplasm | 3.6.1.45 | G_AKP87831__46__1 [AKP87831.1] | -
UGLCURPpp: UDP-D-glucuronate pyrophosphohydrolase (periplasm) | H2O + UDP-D-glucuronate => 2 H+ + D-Glucuronate 1-phosphate + UMP | periplasm | - | G_AKP87831__46__1 [AKP87831.1] | -
R1PK: Ribose 1-phosphokinase | Alpha-D-Ribose 1-phosphate + ATP => H+ + D-Ribose 1,5-bisphosphate + ADP | cytoplasm | - | - | -
R15BPK: Ribose-1,5-bisphosphokinase | D-Ribose 1,5-bisphosphate + ATP => ADP + 5-Phospho-alpha-D-ribose 1-diphosphate | cytoplasm | 2.7.4.23 | G_AKP91598__46__1 [AKP91598.1] | -
3KGK: 3-keto-L-gulonate kinase | ATP + 3-Dehydro-L-gulonate => 3-keto-L-gulonate-6-phosphate + H+ + ADP | cytoplasm | 2.7.1.53 | G_AKP88051__46__1 [AKP88051.1] | -
ALLK: Allose kinase | D-Allose + ATP => H+ + ADP + D-Allose 6-phosphate | cytoplasm | 2.7.1.55 | G_AKP88386__46__1 [AKP88386.1] | -
ALLPI: Allose 6-phosphate isomerase | D-Allose 6-phosphate <=> Allulose 6-phosphate | cytoplasm | 5.3.1.6 | G_AKP89304__46__1 [AKP89304.1] | -
MMCD: Methylmalonyl-CoA decarboxylase | H+ + (S)-Methylmalonyl-CoA => Propanoyl-CoA + CO2 | cytoplasm | 4.1.1.9, 4.1.1.41 | G_AKP89388__46__1 [AKP89388.1] | -
G2PPpp: Glycerol 2-phosphate phosphatase (periplasmic) | H2O + Glycerol 2-phosphate => Glycerol + Phosphate | periplasm | 3.1.3.19 | G_AKP89095__46__1 [AKP89095.1] | -
ALDD3y: Aldehyde dehydrogenase (propanal, NADP) | NADP+ + H2O + Propanal => 2 H+ + Propionate (n-C3:0) + NADPH | cytoplasm | - | G_AKP91982__46__1 [AKP91982.1] or G_AKP87887__46__1 [AKP87887.1] or G_AKP87887__46__1 [AKP87887.1] or G_AKP87887__46__1 [AKP87887.1] or G_AKP89049__46__1 [AKP89049.1] or G_AKP91294__46__1 [AKP91294.1] or G_AKP91018__46__1 [AKP91018.1] or G_AKP92172__46__1 [AKP92172.1] or G_AKP92731__46__1 [AKP92731.1] | -
OBTFL: 2-Oxobutanoate formate lyase | 2-Oxobutanoate + CoA => Propanoyl-CoA + Formate | cytoplasm | 2.3.1.54 | - | -
FORCT: Formyl-CoA Transferase | Oxalate + Formyl-CoA(4-) <=> Oxalyl-CoA + Formate | cytoplasm | 2.8.3.16 | G_AKP87951__46__1 [AKP87951.1] | -
OXCDC: Oxalyl-CoA decarboxylase | H+ + Oxalyl-CoA => Formyl-CoA(4-) + CO2 | cytoplasm | 4.1.1.8 | G_AKP88351__46__1 [AKP88351.1] | -
BGLA1: 6-phospho-beta-glucosidase | 6-Phospho-beta-D-glucosyl-(1,4)-D-glucose + H2O => D-Glucose + D-Glucose 6-phosphate | cytoplasm | - | - | -
DTARTD: D(-)-tartrate dehydratase | D-tartrate => H2O + Oxaloacetate | cytoplasm | 4.2.1.81 | G_AKP88417__46__1 [AKP88417.1] | -
GALCTLO: L-galactonate oxidoreductase | NAD+ + L-Galactonate => H+ + D-Tagaturonate + NADH | cytoplasm | 1.1.1. | G_AKP91539__46__1 [AKP91539.1] or G_AKP88021__46__1 [AKP88021.1] or G_AKP90386__46__1 [AKP90386.1] | -
XYLK2: L-xylulokinase | ATP + L-Xylulose => H+ + L-Xylulose 5-phosphate + ADP | cytoplasm | 2.7.1.53 | G_AKP88051__46__1 [AKP88051.1] | -
CDGUNPD: 3,5-cyclic-nucleotide phosphodiesterase | Cyclic diguanosine monophosphate + H2O => H+ + 5-Phosphoguanylyl(3->5)guanosine | cytoplasm | - | G_AKP92110__46__1 [AKP92110.1] or G_AKP91097__46__1 [AKP91097.1] or G_AKP91818__46__1 [AKP91818.1] or G_AKP88088__46__1 [AKP88088.1] | -
ALDD19xr: Aldehyde dehydrogenase (phenylacetaldehyde, NAD) | NAD+ + Phenylacetaldehyde + H2O <=> 2 H+ + Phenylacetic acid + NADH | cytoplasm | 1.2.1.5, 1.2.1.39 | G_AKP91421__46__1 [AKP91421.1] | -
PACCOAL: Phenylacetate-CoA ligase | Phenylacetic acid + ATP + CoA => Phenylacetyl-CoA + Diphosphate + AMP | cytoplasm | 6.2.1.30 | G_AKP89052__46__1 [AKP89052.1] | -
PACOAT: Phenylacetyl-CoA thioesterase | Phenylacetyl-CoA + H2O => H+ + Phenylacetic acid + CoA | cytoplasm | - | G_AKP89051__46__1 [AKP89051.1] | -
PACCOAE: Ring 1,2-phenylacetyl-CoA epoxidase (NADPH) | H+ + Phenylacetyl-CoA + O2 + NADPH => NADP+ + H2O + Ring 1,2-epoxyphenylacetyl-CoA | cytoplasm | - | G_AKP89044__46__1 [AKP89044.1] | -
REPHACCOAI: Ring 1,2-epoxyphenylacetyl-CoA isomerase (oxepin-CoA forming) | Ring 1,2-epoxyphenylacetyl-CoA <=> 2-oxepin-2(3H)-ylideneacetyl-CoA | cytoplasm | - | G_AKP89050__46__1 [AKP89050.1] | -
OXCOAHDH: Oxepin-CoA hydrolase/ 3-oxo-5,6-dehydrosuberyl-CoA semialdehyde dehydrogenase (NADP+) | NADP+ + 2 H2O + 2-oxepin-2(3H)-ylideneacetyl-CoA => 2 H+ + 3-oxo-5,6-dehydrosuberyl-CoA + NADPH | cytoplasm | - | G_AKP89677__46__1 [AKP89677.1] | -
OXDHCOAT: 3-oxo-5,6-dehydrosuberyl-CoA thiolase | 3-oxo-5,6-dehydrosuberyl-CoA + CoA => Acetyl-CoA + 2,3-dehydroadipyl-CoA | cytoplasm | 2.3.1.223 | G_AKP89050__46__1 [AKP89050.1] and G_AKP89826__46__1 [AKP89826.1] | -
DHACOAH: 2,3-dehydroadipyl-CoA hydratase | H2O + 2,3-dehydroadipyl-CoA <=> (3S)-3-Hydroxyadipyl-CoA | cytoplasm | 4.2.1.17 | G_AKP87946__46__1 [AKP87946.1] or G_AKP87947__46__1 [AKP87947.1] or G_AKP88091__46__1 [AKP88091.1] or G_AKP88416__46__1 [AKP88416.1] or G_AKP88432__46__1 [AKP88432.1] or G_AKP91090__46__1 [AKP91090.1] or G_AKP90453__46__1 [AKP90453.1] or G_AKP90063__46__1 [AKP90063.1] or G_AKP89939__46__1 [AKP89939.1] or G_AKP89649__46__1 [AKP89649.1] or G_AKP89632__46__1 [AKP89632.1] or G_AKP91536__46__1 [AKP91536.1] | -
HADPCOADH3: 3-hydroxyadipyl-CoA dehydrogenase (NAD+) | NAD+ + (3S)-3-Hydroxyadipyl-CoA <=> H+ + 3-Oxoadipyl-CoA + NADH | cytoplasm | 1.1.1.35, 1.1.1.157 | G_AKP89729__46__1 [AKP89729.1] or G_AKP92324__46__1 [AKP92324.1] or G_AKP87952__46__1 [AKP87952.1] or G_AKP91102__46__1 [AKP91102.1] or G_AKP89647__46__1 [AKP89647.1] or G_AKP89342__46__1 [AKP89342.1] | -
ACACCT: Acetyl-CoA:acetoacetyl-CoA transferase | Acetyl-CoA + Acetoacetate => Acetate + Acetoacetyl-CoA | cytoplasm | 2.8.3.9, 2.8.3.8 | G_AKP88874__46__1 [AKP88874.1] and G_AKP88875__46__1 [AKP88875.1] | -
BUTCT: Acetyl-CoA:butyrate-CoA transferase | Acetyl-CoA + Butyrate (n-C4:0) => Acetate + Butanoyl-CoA | cytoplasm | 2.8.3.8 | G_AKP88874__46__1 [AKP88874.1] and G_AKP88875__46__1 [AKP88875.1] | -
HXCT: Acetyl-CoA:hexanoate-CoA transferase | Acetyl-CoA + Hexanoate (n-C6:0) => Acetate + Hexanoyl-CoA (n-C6:0CoA) | cytoplasm | 2.8.3.8 | G_AKP88874__46__1 [AKP88874.1] and G_AKP88875__46__1 [AKP88875.1] | -
DXYLTD: D-xylonate dehydratase | D-Xylonate <=> H2O + 2-dehydro-3-deoxy-D-arabinonate | cytoplasm | - | G_AKP88319__46__1 [AKP88319.1] | -
METGLCUR: 1-O-Methyl-Beta-D-glucuronidase | 1-O-methyl-Beta-D-glucuronate + H2O => D-Glucuronate + Methanol | cytoplasm | - | - | -
GUI1: Glucuronate isomerase (D-glucuronate) | D-Glucuronate <=> D-Fructuronate | cytoplasm | 5.3.1.12 | - | -
MANAO: Mannonate oxidoreductase | NAD+ + D-Mannonate <=> H+ + D-Fructuronate + NADH | cytoplasm | 1.1.1.57 | G_AKP88026__46__1 [AKP88026.1] or G_AKP91992__46__1 [AKP91992.1] | -
INOSTO: Myo-Inositol:oxygen oxidoreductase | O2 + Myo-Inositol <=> H+ + D-Glucuronate + H2O | cytoplasm | 1.13.99.1 | - | -
G2PP: Glycerol-2-phosphate phosphatase | Glycerol 2-phosphate + H2O => Phosphate + Glycerol | cytoplasm | 3.1.3.19 | G_AKP89600__46__1 [AKP89600.1] | -
CHOLID: 7-?-hydroxysteroid dehydrogenase | NAD+ + Cholate c => H+ + 3?,12?-dihydroxy-7-oxo-5?-cholan-24-oate + NADH | cytoplasm | - | G_AKP92309__46__1 [AKP92309.1] | -
PHDA: Phenylhydantoinase | Phenylhydantoin + H2O => Phenylureidoacetic acid | cytoplasm | - | G_AKP92134__46__1 [AKP92134.1] | -
HPACOAT: Hydroxyphenylacetyl-CoA thioesterase | 3,4-dihydroxyphenylacetyl-CoA + H2O => H+ + 3-4-Dihydroxyphenylacetate + CoA | cytoplasm | - | G_AKP89051__46__1 [AKP89051.1] | -
DC6PDA: Chito-oligosaccharide mono-deacetylase | Diacetylchitobiose-6-phosphate + H2O => Acetate + N-monoacetylchitobiose 6'-phosphate | cytoplasm | - | G_AKP88920__46__1 [AKP88920.1] or G_AKP92568__46__1 [AKP92568.1] | -
CURR: NADPH-dependent curcumin reductase | H+ + Curcumin + NADPH => NADP+ + Dihydrocurcumin | cytoplasm | - | G_AKP90196__46__1 [AKP90196.1] | -
DHCURR: NADPH-dependent dihydrocurcumin reductase | H+ + NADPH + Dihydrocurcumin => NADP+ + Tetrahydrocurcumin | cytoplasm | - | G_AKP90196__46__1 [AKP90196.1] | -
3SLAR: 3-sulfolactaldehyde reductase | Sulpholactaldehyde + H+ + NADH => NAD+ + 2,3-Dihydroxypropane-1-sulfonate | cytoplasm | - | G_AKP90840__46__1 [AKP90840.1] | -
RHMND: L-rhamnonate dehydratase | L-rhamnonate <=> 2-dehydro-3-deoxy-L-rhamnonate + H2O | cytoplasm | - | G_AKP89449__46__1 [AKP89449.1] | -
3HPADHi: 3-Hydroxypropanal Dehydrogenase | NAD+ + 3-Hydroxypropanal + H2O => 2 H+ + NADH + 3-Hydroxypropanoate | cytoplasm | - | G_AKP91294__46__1 [AKP91294.1] | -
MBCOAi: 3-Methylbutanoyl-CoA:(acceptor) 2,3-oxidoreductase | FAD + Isovaleryl-CoA => FADH2 + 3-Methylbut-2-enoyl-CoA | cytoplasm | 1.3.8.4, 1.3.8.7, 1.3.99.10 | G_AKP87656__46__1 [AKP87656.1] | -
HKNTDH: 2-hydroxy-6-ketononotrienedioate hydrolase | H2O + 2-hydroxy-6-ketononatrienedioate => H+ + Fumarate + 2-Oxopent-4-enoate | cytoplasm | 3.7.1.14 | - | -
2HESR: 2-hydroxyethyldisulfide reductase | 2 Reduced glutathione + 2-hydroxyethyldisulfide => 2 Mercaptoethanol + Oxidized glutathione | cytoplasm | - | G_AKP90815__46__1 [AKP90815.1] | -
ARMEPNS: ?-D-ribose 1-methylphosphonate 5-triphosphate synthase | Methylphosphonic acid + ATP => ?-D-ribose-1-methylphosphonate-5-triphosphate + Adenine | cytoplasm | - | G_AKP91592__46__1 [AKP91592.1] | -
RPNTPH: RPnTP hydrolase | ?-D-ribose-1-methylphosphonate-5-triphosphate + H2O => H+ + ?-D-ribose-1-methylphosphonate 5-phosphate + Diphosphate | cytoplasm | - | G_AKP91588__46__1 [AKP91588.1] | -
CPL: Carbon-phosphorous lyase | ?-D-ribose-1-methylphosphonate 5-phosphate => 5-phospho-?-D-ribose 1,2-cyclic phosphate + Methane | cytoplasm | - | G_AKP91591__46__1 [AKP91591.1] | -
HPYRP: 3-phosphohydroxypyruvate phosphatase | H2O + 3-Phosphohydroxypyruvate => Phosphate + Hydroxypyruvate | cytoplasm | - | G_AKP89038__46__1 [AKP89038.1] | -
HPYRRy: Hydroxypyruvate reductase (NADPH) | H+ + Hydroxypyruvate + NADPH => NADP+ + (R)-Glycerate | cytoplasm | 1.1.1.79, 1.1.1.81 | G_AKP87575__46__1 [AKP87575.1] or G_AKP87899__46__1 [AKP87899.1] or G_AKP87980__46__1 [AKP87980.1] or G_AKP87996__46__1 [AKP87996.1] or G_AKP88308__46__1 [AKP88308.1] or G_AKP91141__46__1 [AKP91141.1] or G_AKP91134__46__1 [AKP91134.1] or G_AKP91134__46__1 [AKP91134.1] or G_AKP90434__46__1 [AKP90434.1] or G_AKP90109__46__1 [AKP90109.1] or G_AKP89800__46__1 [AKP89800.1] | -
HPYRRx: Hydroxypyruvate reductase (NADH) | H+ + Hydroxypyruvate + NADH => NAD+ + (R)-Glycerate | cytoplasm | 1.1.1.26, 1.1.1.29, 1.1.1.81 | G_AKP87575__46__1 [AKP87575.1] or G_AKP87899__46__1 [AKP87899.1] or G_AKP87980__46__1 [AKP87980.1] or G_AKP87996__46__1 [AKP87996.1] or G_AKP88308__46__1 [AKP88308.1] or G_AKP91141__46__1 [AKP91141.1] or G_AKP91134__46__1 [AKP91134.1] or G_AKP91134__46__1 [AKP91134.1] or G_AKP90434__46__1 [AKP90434.1] or G_AKP90109__46__1 [AKP90109.1] or G_AKP89800__46__1 [AKP89800.1] | -
HPYRI: Hydroxypyruvate isomerase | Hydroxypyruvate <=> 2-Hydroxy-3-oxopropanoate | cytoplasm | 5.3.1.22 | G_AKP92377__46__1 [AKP92377.1] or G_AKP92377__46__1 [AKP92377.1] | -
2HPTCOAT: 2-hydroxycyclohepta-1,4,6-triene-1-carboxyl-CoA thioesterase | 2-hydroxycyclohepta-1,4,6-triene-1-carboxyl-CoA + H2O => 2-hydroxycyclohepta-1,4,6-triene-1-carboxylate + CoA | cytoplasm | - | G_AKP88893__46__1 [AKP88893.1] | -
3HCINNMH: 3-hydroxycinnamate hydroxylase | H+ + O2 + 3-hydroxycinnamic acid + NADH => 2,3-dihydroxicinnamic acid + NAD+ + H2O | cytoplasm | 1.14.13.127 | G_AKP88397__46__1 [AKP88397.1] | -
3HPPPNH: 3-(3-hydroxy-phenyl)propionate hydroxylase | H+ + O2 + 3-(3-hydroxy-phenyl)propionate + NADH => 3-(2,3-Dihydroxyphenyl)propanoate + NAD+ + H2O | cytoplasm | 1.14.13.127 | G_AKP88397__46__1 [AKP88397.1] | -
13PPDH2: 1,3-propanediol dehydrogenase | H+ + 3-Hydroxypropanal + NADPH <=> 1,3-Propanediol + NADP+ | cytoplasm | - | G_AKP89442__46__1 [AKP89442.1] or G_AKP89442__46__1 [AKP89442.1] | -
GALCTND: Galactonate dehydratase | D-Galactonate => H2O + 2-Dehydro-3-deoxy-D-galactonate | cytoplasm | 4.2.1.140, 4.2.1.6 | G_AKP92187__46__1 [AKP92187.1] | -
DDGALK: 2-dehydro-3-deoxygalactonokinase | ATP + 2-Dehydro-3-deoxy-D-galactonate => H+ + ADP + 2-Dehydro-3-deoxy-D-galactonate 6-phosphate | cytoplasm | 2.7.1.58, 2.7.1.178 | G_AKP92185__46__1 [AKP92185.1] | -
UDPGPpp: UDPglucose pyrophosphohydrolase | H2O + UDPglucose => 2 H+ + D-Glucose 1-phosphate + UMP | periplasm | 3.6.1.8, 3.6.1.45, 3.6.1.9 | G_AKP90879__46__1 [AKP90879.1] | -
DKGLCNR2x: 2,5-diketo-D-gluconate reductase (NADH) | H+ + 2,5-diketo-D-gluconate + NADH => NAD+ + 5-Dehydro-D-gluconate | cytoplasm | - | G_AKP90109__46__1 [AKP90109.1] | -
GALCTD: Galactarate dehydratase | D-Galactarate => 5-Dehydro-4-deoxy-D-glucarate + H2O | cytoplasm | 4.2.1.42 | G_AKP90614__46__1 [AKP90614.1] | -
GLCRAL: 5-dehydro-4-deoxyglucarate aldolase | 5-Dehydro-4-deoxy-D-glucarate => 2-Hydroxy-3-oxopropanoate + Pyruvate | cytoplasm | 4.1.2.20 | G_AKP89807__46__1 [AKP89807.1] | -
DKGLCNR2y: 2,5-diketo-D-gluconate reductase (NADPH) | H+ + 2,5-diketo-D-gluconate + NADPH => NADP+ + 5-Dehydro-D-gluconate | cytoplasm | 1.1.1.215 | G_AKP90109__46__1 [AKP90109.1] | -
GLTPD: Galactitol-1-phosphate dehydrogenase | NAD+ + Galactitol 1-phosphate <=> H+ + D-Tagatose 6-phosphate + NADH | cytoplasm | 1.1.1.251 | G_AKP88021__46__1 [AKP88021.1] | -
ALTRH: Altronate hydrolase | D-Altronate => 2-Dehydro-3-deoxy-D-gluconate + H2O | cytoplasm | 4.2.1.7 | G_AKP90614__46__1 [AKP90614.1] | -
PPPNDO: Phenylpropanoate Dioxygenase | H+ + O2 + Phenylpropanoate + NADH => NAD+ + Cis-3-(3-carboxyethyl)-3,5-cyclohexadiene-1,2-diol | cytoplasm | 1.14.12.19 | G_AKP88469__46__1 [AKP88469.1] and G_AKP88099__46__1 [AKP88099.1] and G_AKP90500__46__1 [AKP90500.1] | -
DHPPD: 2,3-dihydroxyphenylpropionate dehydrogenase | NAD+ + Cis-3-(3-carboxyethyl)-3,5-cyclohexadiene-1,2-diol => H+ + 3-(2,3-Dihydroxyphenyl)propanoate + NADH | cytoplasm | 1.3.1.87 | G_AKP92309__46__1 [AKP92309.1] | -
CINNDO: Cinnamate dioxygenase | H+ + O2 + Trans-Cinnamate + NADH => NAD+ + Cis-3-(3-carboxyethenyl)-3,5-cyclohexadiene-1,2-diol | cytoplasm | 1.14.12.19 | G_AKP88469__46__1 [AKP88469.1] and G_AKP88099__46__1 [AKP88099.1] and G_AKP90500__46__1 [AKP90500.1] | -
DHCIND: 2,3-dihydroxycinnamate dehydrogenase | NAD+ + Cis-3-(3-carboxyethenyl)-3,5-cyclohexadiene-1,2-diol => H+ + 2,3-dihydroxicinnamic acid + NADH | cytoplasm | 1.3.1.87 | G_AKP92309__46__1 [AKP92309.1] | -
XYLK: Xylulokinase | D-Xylulose + ATP => H+ + D-Xylulose 5-phosphate + ADP | cytoplasm | 2.7.1.17 | G_AKP92242__46__1 [AKP92242.1] | -
GGGABAH: Gamma-glutamyl-gamma-aminobutyric acid hydrolase | Gamma-glutamyl-gamma aminobutyric acid + H2O => L-Glutamate + 4-Aminobutanoate | cytoplasm | 3.5.1.94 | - | -
GGPTRCS: Gamma glutamyl putrescine synthase | ATP + L-Glutamate + Putrescine => H+ + ADP + Phosphate + Gamma-glutamyl-putrescine | cytoplasm | 6.3.1.11 | G_AKP92732__46__1 [AKP92732.1] | -
GGPTRCO: Gamma glutamyl putrescine oxidase | O2 + Gamma-glutamyl-putrescine + H2O => Ammonium + Hydrogen peroxide + Gamma-glutamyl-gamma-butyraldehyde | cytoplasm | - | G_AKP89457__46__1 [AKP89457.1] | -
GGGABADr: Gamma-glutamyl-gamma aminobutyric acid dehydrogenase | NADP+ + H2O + Gamma-glutamyl-gamma-butyraldehyde <=> Gamma-glutamyl-gamma aminobutyric acid + 2 H+ + NADPH | cytoplasm | 1.2.1.- | G_AKP89452__46__1 [AKP89452.1] or G_AKP87887__46__1 [AKP87887.1] or G_AKP87887__46__1 [AKP87887.1] or G_AKP87887__46__1 [AKP87887.1] or G_AKP89049__46__1 [AKP89049.1] or G_AKP91294__46__1 [AKP91294.1] or G_AKP92172__46__1 [AKP92172.1] or G_AKP92731__46__1 [AKP92731.1] | -

Genes: G_AKP91250__46__1, G_AKP89666__46__1, G_AKP88437__46__1, G_AKP88051__46__1, G_AKP89895__46__1, G_AKP89671__46__1, G_AKP92054__46__1, G_AKP92461__46__1, G_AKP87929__46__1, G_AKP91982__46__1, G_AKP90426__46__1, G_AKP92730__46__1, G_AKP89807__46__1, G_AKP88025__46__1, G_AKP88478__46__1, G_AKP89673__46__1, G_AKP92044__46__1, G_AKP92171__46__1, G_AKP92309__46__1, G_AKP91539__46__1, G_AKP89728__46__1, G_AKP88874__46__1, G_AKP88875__46__1, G_AKP91582__46__1, G_AKP87893__46__1, G_AKP91280__46__1, G_AKP92310__46__1, G_AKP87575__46__1, G_AKP87899__46__1, G_AKP87980__46__1, G_AKP87996__46__1, G_AKP88308__46__1, G_AKP91141__46__1, G_AKP91134__46__1, G_AKP90434__46__1, G_AKP90109__46__1, G_AKP89800__46__1, G_AKP91626__46__1, G_AKP88365__46__1, G_AKP91865__46__1, G_AKP91235__46__1, G_AKP92416__46__1, G_AKP88866__46__1, G_AKP88863__46__1, G_AKP90502__46__1, G_AKP89790__46__1, G_AKP89731__46__1, G_AKP88904__46__1, G_AKP92332__46__1, G_AKP90793__46__1, G_AKP91625__46__1, G_AKP92002__46__1, G_AKP87948__46__1, G_AKP92766__46__1, G_AKP89561__46__1, G_AKP89452__46__1, G_AKP87887__46__1, G_AKP89049__46__1, G_AKP91294__46__1, G_AKP92172__46__1, G_AKP92731__46__1, G_AKP89052__46__1, G_AKP91430__46__1, G_AKP88311__46__1, G_AKP90982__46__1, G_AKP89618__46__1, G_AKP87831__46__1, G_AKP89304__46__1, G_AKP88386__46__1, G_AKP87894__46__1, G_AKP89388__46__1, G_AKP88902__46__1, G_AKP89095__46__1, G_AKP91018__46__1, G_AKP89457__46__1, G_AKP92144__46__1, G_AKP88417__46__1, G_AKP88351__46__1, G_AKP88021__46__1, G_AKP90386__46__1, G_AKP92110__46__1, G_AKP91097__46__1, G_AKP91818__46__1, G_AKP88088__46__1, G_AKP89050__46__1, G_AKP89677__46__1, G_AKP87946__46__1, G_AKP87947__46__1, G_AKP88091__46__1, G_AKP88416__46__1, G_AKP88432__46__1, G_AKP91090__46__1, G_AKP90453__46__1, G_AKP90063__46__1, G_AKP89939__46__1, G_AKP89649__46__1, G_AKP89632__46__1, G_AKP91536__46__1, G_AKP91421__46__1, G_AKP88319__46__1, G_AKP91809__46__1, G_AKP89600__46__1, G_AKP92134__46__1, G_AKP89051__46__1, G_AKP88920__46__1, G_AKP92568__46__1, G_AKP87612__46__1, G_AKP90196__46__1, G_AKP89789__46__1, G_AKP88639__46__1, G_AKP90840__46__1, G_AKP91591__46__1, G_AKP89449__46__1, G_AKP91588__46__1, G_AKP89044__46__1, G_AKP89826__46__1, G_AKP89729__46__1, G_AKP92324__46__1, G_AKP87952__46__1, G_AKP91102__46__1, G_AKP89647__46__1, G_AKP89342__46__1, G_AKP87656__46__1, G_AKP87951__46__1, G_AKP88903__46__1, G_AKP90815__46__1, G_AKP89192__46__1, G_AKP89190__46__1, G_AKP89191__46__1, G_AKP91592__46__1, G_AKP89038__46__1, G_AKP88893__46__1, G_AKP92732__46__1, G_AKP92377__46__1, G_AKP88397__46__1, G_AKP92387__46__1, G_AKP89442__46__1, G_AKP92187__46__1, G_AKP90879__46__1, G_AKP92185__46__1, G_AKP92186__46__1, G_AKP88026__46__1, G_AKP91992__46__1, G_AKP90586__46__1, G_AKP90209__46__1, G_AKP90614__46__1, G_AKP88469__46__1, G_AKP88099__46__1, G_AKP90500__46__1, G_AKP92242__46__1, G_AKP91598__46__1, G_AKP91444__46__1